Bacteroides_intestinalis (ChildrenGutMicrobialGEMs): Streptomycin biosynthesis
Organism: Bacteroides intestinalis
7 reactions.

1. dTTP:alpha-D-glucose-1-phosphate thymidylyltransferase (rxn01675), EC 2.7.7.24
   TTP + Glucose-1-phosphate <=> dTDPglucose + PPi  (cyrosol)

2. dTDPglucose 4,6-hydro-lyase (rxn01997), EC 4.2.1.46
   dTDPglucose => H2O + dTDP-4-oxo-6-deoxy-D-glucose  (cyrosol)

3. dTDP-4-dehydro-6-deoxy-D-glucose 3,5-epimerase (rxn02000), EC 5.1.3.13
   dTDP-4-oxo-6-deoxy-D-glucose <=> dTDP-4-oxo-L-rhamnose  (cyrosol)

4. dTDP-6-deoxy-L-mannose:NADP+ 4-oxidoreductase (rxn02003), EC 1.1.1.133
   NADP + dTDP-rhamnose <=> H+ + NADPH + dTDP-4-oxo-L-rhamnose  (cyrosol)

5. 1D-myo-Inositol 3-phosphate phosphahydrolase (rxn00883), EC 3.1.3.25
   H2O + Inositol 3-phosphate => H+ + Phosphate + L-Inositol  (cyrosol)

6. myo-Inositol:NAD+ 2-oxidoreductase (rxn00879), EC 1.1.1.18
   L-Inositol + NAD <=> H+ + NADH + 2-Inosose  (cyrosol)

7. ATP:D-glucose 6-phosphotransferase (rxn00216), EC 2.7.1.1
   ATP + D-Glucose <=> ADP + D-glucose-6-phosphate  (cyrosol)